One subsystem of Clostridium beijerinckii NCIMB 8052 (cgj-tang/MAMBO_MCMC_run), a genome-scale metabolic model of Clostridium beijerinckii NCIMB 8052: 181 reactions and 28 genes (part 2 of 2).
The model file names no subsystems; reactions are grouped by the subsystem or pathway that their identifiers have in BiGG, VMH, KEGG or MetaCyc, so a group may be only a fragment of its pathway.

- CDP-1,2-didodecanoylglycerol + L-serine -> CMP + proton + phosphatidylserine (didodecanoyl, n-C12:0) in the cytosol. Phosphatidylserine syntase (n-C12:0) (EC 2.7.8.8), encoded by g.689.peg.4291 [g932].
- proton + phosphatidylserine (didodecanoyl, n-C12:0) -> carbon dioxide + phosphatidylethanolamine (didodecanoyl, n-C12:0) in the cytosol. Phosphatidylserine decarboxylase (n-C12:0) (EC 4.1.1.65), encoded by g.689.peg.428 [g32].
- 1,2-Diacyl-sn-glycerol (ditetradecanoyl, n-C14:0) + ATP -> ADP + proton + 1,2-ditetradecanoyl-sn-glycerol 3-phosphate in the cytosol. diacylglycerol kinase (n-C14:0) (EC 2.7.1.107), encoded by g.689.peg.5208 [g369].
- 1,2-Diacyl-sn-glycerol (ditetradec-7-enoyl, n-C14:1) + ATP -> ADP + proton + 1,2-ditetradec-7-enoyl-sn-glycerol 3-phosphate in the cytosol. diacylglycerol kinase (n-C14:1) (EC 2.7.1.107), encoded by g.689.peg.5208 [g369].
- CTP + proton + 1,2-ditetradec-7-enoyl-sn-glycerol 3-phosphate -> CDP-1,2-ditetradec-7-enoylglycerol + Diphosphate in the cytosol. CDP-diacylglycerol synthetase (n-C14:1) (EC 2.7.7.41), encoded by g.689.peg.699 [g376].
- CDP-1,2-ditetradec-7-enoylglycerol + Glycerol 3-phosphate -> CMP + proton + Phosphatidylglycerophosphate (ditetradec-7-enoyl, n-C14:1) in the cytosol. Phosphatidylglycerol synthase (n-C14:1) (EC 2.7.8.5), encoded by g.689.peg.2381 [g891] or g.689.peg.592 [g892].
- Water + Phosphatidylglycerophosphate (ditetradec-7-enoyl, n-C14:1) -> Phosphatidylglycerol (ditetradec-7-enoyl, n-C14:1) + hydrogenphosphate in the cytosol. phosphatidylglycerol phosphate phosphatase (n-C14:1) (EC 3.1.3.27), encoded by g.689.peg.1261 [g890].
- CDP-1,2-ditetradec-7-enoylglycerol + L-serine -> CMP + proton + phosphatidylserine (ditetradec-7-enoyl, n-C14:1) in the cytosol. Phosphatidylserine syntase (n-C14:1) (EC 2.7.8.8), encoded by g.689.peg.4291 [g932].
- proton + phosphatidylserine (ditetradec-7-enoyl, n-C14:1) -> carbon dioxide + phosphatidylethanolamine (ditetradec-7-enoyl, n-C14:1) in the cytosol. Phosphatidylserine decarboxylase (n-C14:1) (EC 4.1.1.65), encoded by g.689.peg.428 [g32].
- 1,2-Diacyl-sn-glycerol (dihexadecanoyl, n-C16:0) + ATP -> ADP + proton + 1,2-dihexadecanoyl-sn-glycerol 3-phosphate in the cytosol. diacylglycerol kinase (n-C16:0) (EC 2.7.1.107), encoded by g.689.peg.5208 [g369].
- 1,2-Diacyl-sn-glycerol (dihexadec-9-enoyl, n-C16:1) + ATP -> ADP + proton + 1,2-dihexadec-9-enoyl-sn-glycerol 3-phosphate in the cytosol. diacylglycerol kinase (n-C16:1) (EC 2.7.1.107), encoded by g.689.peg.5208 [g369].
- CTP + proton + 1,2-dihexadec-9-enoyl-sn-glycerol 3-phosphate -> CDP-1,2-dihexadec-9-enoylglycerol + Diphosphate in the cytosol. CDP-diacylglycerol synthetase (n-C16:1) (EC 2.7.7.41), encoded by g.689.peg.699 [g376].
- CDP-1,2-dihexadec-9-enoylglycerol + Glycerol 3-phosphate -> CMP + proton + Phosphatidylglycerophosphate (dihexadec-9-enoyl, n-C16:1) in the cytosol. Phosphatidylglycerol synthase (n-C16:1) (EC 2.7.8.5), encoded by g.689.peg.2381 [g891] or g.689.peg.592 [g892].
- Water + Phosphatidylglycerophosphate (dihexadec-9-enoyl, n-C16:1) -> Phosphatidylglycerol (dihexadec-9-enoyl, n-C16:1) + hydrogenphosphate in the cytosol. phosphatidylglycerol phosphate phosphatase (n-C16:1) (EC 3.1.3.27), encoded by g.689.peg.1261 [g890].
- CDP-1,2-dihexadec-9-enoylglycerol + L-serine -> CMP + proton + phosphatidylserine (dihexadec-9-enoyl, n-C16:1) in the cytosol. Phosphatidylserine syntase (n-C16:1) (EC 2.7.8.8), encoded by g.689.peg.4291 [g932].
- proton + phosphatidylserine (dihexadec-9-enoyl, n-C16:1) -> carbon dioxide + phosphatidylethanolamine (dihexadec-9enoyl, n-C16:1) in the cytosol. Phosphatidylserine decarboxylase (n-C16:1) (EC 4.1.1.65), encoded by g.689.peg.428 [g32].
- 1,2-Diacyl-sn-glycerol (dioctadecanoyl, n-C18:0) + ATP -> ADP + proton + 1,2-dioctadecanoyl-sn-glycerol 3-phosphate in the cytosol. diacylglycerol kinase (n-C18:0) (EC 2.7.1.107), encoded by g.689.peg.5208 [g369].
- 1,2-Diacyl-sn-glycerol (dioctadec-11-enoyl, n-C18:1) + ATP -> ADP + proton + 1,2-dioctadec-11-enoyl-sn-glycerol 3-phosphate in the cytosol. diacylglycerol kinase (n-C18:1) (EC 2.7.1.107), encoded by g.689.peg.5208 [g369].
- CTP + proton + 1,2-dioctadec-11-enoyl-sn-glycerol 3-phosphate -> CDP-1,2-dioctadec-11-enoylglycerol + Diphosphate in the cytosol. CDP-diacylglycerol synthetase (n-C18:1) (EC 2.7.7.41), encoded by g.689.peg.699 [g376].
- CDP-1,2-dioctadec-11-enoylglycerol + Glycerol 3-phosphate -> CMP + proton + Phosphatidylglycerophosphate (dioctadec-11-enoyl, n-C18:1) in the cytosol. Phosphatidylglycerol synthase (n-C18:1) (EC 2.7.8.5), encoded by g.689.peg.592 [g892] or g.689.peg.2381 [g891].
- Water + Phosphatidylglycerophosphate (dioctadec-11-enoyl, n-C18:1) -> Phosphatidylglycerol (dioctadec-11-enoyl, n-C18:1) + hydrogenphosphate in the cytosol. phosphatidylglycerol phosphate phosphatase (n-C18:1) (EC 3.1.3.27), encoded by g.689.peg.1261 [g890].
- CDP-1,2-dioctadec-11-enoylglycerol + L-serine -> CMP + proton + phosphatidylserine (dioctadec-11-enoyl, n-C18:1) in the cytosol. Phosphatidylserine syntase (n-C18:1) (EC 2.7.8.8), encoded by g.689.peg.4291 [g932].
- proton + phosphatidylserine (dioctadec-11-enoyl, n-C18:1) -> carbon dioxide + phosphatidylethanolamine (dioctadec-11-enoyl, n-C18:1) in the cytosol. Phosphatidylserine decarboxylase (n-C18:1) (EC 4.1.1.65), encoded by g.689.peg.428 [g32].
- sn-Glycero-3-phosphocholine + Water -> Choline + Glycerol 3-phosphate + proton in the cytosol. Glycerophosphodiester phosphodiesterase (Glycerophosphocholine) (EC 3.1.4.46), encoded by g.689.peg.4296 [g624].
- Dodecanoyl-ACP (n-C12:0ACP) + Glycerol 3-phosphate -> 1-acyl-sn-glycerol 3-phosphate(2-) + acyl carrier protein in the cytosol. glycerol-3-phosphate acyltransferase (C12:0) (EC 2.3.1.15), encoded by g.689.peg.854 [g507] and g.689.peg.3809 [g508].
- 1-acyl-sn-glycerol 3-phosphate(2-) + Dodecanoyl-ACP (n-C12:0ACP) -> acyl carrier protein + 1,2-didodecanoyl-sn-glycerol 3-phosphate in the cytosol. 1-tetradecanoyl-sn-glycerol 3-phosphate O-acyltransferase (n-C12:0) (EC 2.3.1.51), encoded by g.689.peg.882 [g97] or g.689.peg.4043 [g95] or g.689.peg.4871 [g96].
- 1-acyl-sn-glycerol 3-phosphate(2-) + Water -> laurate + Glycerol 3-phosphate + proton in the cytosol. Lysophospholipase L1 (2-acylglycerophosphotidate, n-C12:0) (EC 3.1.1.5), encoded by g.689.peg.4952 [g708] or g.689.peg.846 [g709] or g.689.peg.1156 [g710] or g.689.peg.3334 [g711].
- Glycerol 3-phosphate + Myristoyl-ACP (n-C14:0ACP) -> 1-tetradecanoyl-sn-glycerol 3-phosphate + acyl carrier protein in the cytosol. glycerol-3-phosphate acyltransferase (C14:0) (EC 2.3.1.15), encoded by g.689.peg.854 [g507] and g.689.peg.3809 [g508].
- 1-tetradecanoyl-sn-glycerol 3-phosphate + Myristoyl-ACP (n-C14:0ACP) -> acyl carrier protein + 1,2-ditetradecanoyl-sn-glycerol 3-phosphate in the cytosol. 1-tetradecanoyl-sn-glycerol 3-phosphate O-acyltransferase (n-C14:0) (EC 2.3.1.51), encoded by g.689.peg.882 [g97] or g.689.peg.4043 [g95] or g.689.peg.4871 [g96].
- 1-tetradecanoyl-sn-glycerol 3-phosphate + Water -> Glycerol 3-phosphate + proton + tetradecanoate (n-C14:0) in the cytosol. Lysophospholipase L1 (2-acylglycerophosphotidate, n-C14:0) (EC 3.1.1.5), encoded by g.689.peg.846 [g709] or g.689.peg.4952 [g708] or g.689.peg.1156 [g710] or g.689.peg.3334 [g711].
- Glycerol 3-phosphate + cis-tetradec-7-enoyl-[acyl-carrier protein] (n-C14:1) -> 1-tetradec-7-enoyl-sn-glycerol 3-phosphate + acyl carrier protein in the cytosol. glycerol-3-phosphate acyltransferase (C14:1) (EC 2.3.1.15), encoded by g.689.peg.3809 [g508] and g.689.peg.854 [g507].
- 1-tetradec-7-enoyl-sn-glycerol 3-phosphate + cis-tetradec-7-enoyl-[acyl-carrier protein] (n-C14:1) -> acyl carrier protein + 1,2-ditetradec-7-enoyl-sn-glycerol 3-phosphate in the cytosol. 1-tetradec-7-enoyl-sn-glycerol 3-phosphate O-acyltransferase (n-C14:1) (EC 2.3.1.51), encoded by g.689.peg.4043 [g95] or g.689.peg.4871 [g96] or g.689.peg.882 [g97].
- 1-tetradec-7-enoyl-sn-glycerol 3-phosphate + Water -> Glycerol 3-phosphate + proton + tetradecenoate (n-C14:1) in the cytosol. Lysophospholipase L1 (2-acylglycerophosphotidate, n-C14:1) (EC 3.1.1.5), encoded by g.689.peg.4952 [g708] or g.689.peg.846 [g709] or g.689.peg.1156 [g710] or g.689.peg.3334 [g711].
- Glycerol 3-phosphate + Palmitoyl-ACP (n-C16:0ACP) -> 1-hexadecanoyl-sn-glycerol 3-phosphate + acyl carrier protein in the cytosol. glycerol-3-phosphate acyltransferase (C16:0) (EC 2.3.1.15), encoded by g.689.peg.3809 [g508] and g.689.peg.854 [g507].
- 1-hexadecanoyl-sn-glycerol 3-phosphate + Palmitoyl-ACP (n-C16:0ACP) -> acyl carrier protein + 1,2-dihexadecanoyl-sn-glycerol 3-phosphate in the cytosol. 1-hexadecanoyl-sn-glycerol 3-phosphate O-acyltransferase (n-C16:0) (EC 2.3.1.51), encoded by g.689.peg.4871 [g96] or g.689.peg.4043 [g95] or g.689.peg.882 [g97].
- 1-hexadecanoyl-sn-glycerol 3-phosphate + Water -> Glycerol 3-phosphate + proton + Hexadecanoate (n-C16:0) in the cytosol. Lysophospholipase L1 (2-acylglycerophosphotidate, n-C16:0) (EC 3.1.1.5), encoded by g.689.peg.846 [g709] or g.689.peg.4952 [g708] or g.689.peg.3334 [g711] or g.689.peg.1156 [g710].
- Glycerol 3-phosphate + cis-hexadec-9-enoyl-[acyl-carrier protein] (n-C16:1) -> 1-hexadec-9-enoyl-sn-glycerol 3-phosphate + acyl carrier protein in the cytosol. glycerol-3-phosphate acyltransferase (C16:1) (EC 2.3.1.15), encoded by g.689.peg.3809 [g508] and g.689.peg.854 [g507].
- 1-hexadec-9-enoyl-sn-glycerol 3-phosphate + cis-hexadec-9-enoyl-[acyl-carrier protein] (n-C16:1) -> acyl carrier protein + 1,2-dihexadec-9-enoyl-sn-glycerol 3-phosphate in the cytosol. 1-hexadec-7-enoyl-sn-glycerol 3-phosphate O-acyltransferase (n-C16:1) (EC 2.3.1.51), encoded by g.689.peg.882 [g97] or g.689.peg.4871 [g96] or g.689.peg.4043 [g95].
- 1-hexadec-9-enoyl-sn-glycerol 3-phosphate + Water -> Glycerol 3-phosphate + proton + Hexadecenoate (n-C16:1) in the cytosol. Lysophospholipase L1 (2-acylglycerophosphotidate, n-C16:1) (EC 3.1.1.5), encoded by g.689.peg.4952 [g708] or g.689.peg.846 [g709] or g.689.peg.1156 [g710] or g.689.peg.3334 [g711].
- Glycerol 3-phosphate + Octadecanoyl-ACP (n-C18:0ACP) -> 1-octadecanoyl-sn-glycerol 3-phosphate + acyl carrier protein in the cytosol. glycerol-3-phosphate acyltransferase (C18:0) (EC 2.3.1.15), encoded by g.689.peg.854 [g507] and g.689.peg.3809 [g508].
- 1-octadecanoyl-sn-glycerol 3-phosphate + Octadecanoyl-ACP (n-C18:0ACP) -> acyl carrier protein + 1,2-dioctadecanoyl-sn-glycerol 3-phosphate in the cytosol. 1-octadecanoyl-sn-glycerol 3-phosphate O-acyltransferase (n-C18:0) (EC 2.3.1.51), encoded by g.689.peg.4871 [g96] or g.689.peg.4043 [g95] or g.689.peg.882 [g97].
- 1-octadecanoyl-sn-glycerol 3-phosphate + Water -> Glycerol 3-phosphate + proton + octadecanoate (n-C18:0) in the cytosol. Lysophospholipase L1 (2-acylglycerophosphotidate, n-C18:0) (EC 3.1.1.5), encoded by g.689.peg.4952 [g708] or g.689.peg.846 [g709] or g.689.peg.3334 [g711] or g.689.peg.1156 [g710].
- Glycerol 3-phosphate + cis-octadec-11-enoyl-[acyl-carrier protein] (n-C18:1) -> 1-octadec-11-enoyl-sn-glycerol 3-phosphate + acyl carrier protein in the cytosol. glycerol-3-phosphate acyltransferase (C18:1) (EC 2.3.1.15), encoded by g.689.peg.854 [g507] and g.689.peg.3809 [g508].
- 1-octadec-11-enoyl-sn-glycerol 3-phosphate + cis-octadec-11-enoyl-[acyl-carrier protein] (n-C18:1) -> acyl carrier protein + 1,2-dioctadec-11-enoyl-sn-glycerol 3-phosphate in the cytosol. 1-octadec-7-enoyl-sn-glycerol 3-phosphate O-acyltransferase (n-C18:1) (EC 2.3.1.51), encoded by g.689.peg.882 [g97] or g.689.peg.4043 [g95] or g.689.peg.4871 [g96].
- 1-octadec-11-enoyl-sn-glycerol 3-phosphate + Water -> Glycerol 3-phosphate + proton + octadecenoate (n-C18:1) in the cytosol. Lysophospholipase L1 (2-acylglycerophosphotidate, n-C18:1) (EC 3.1.1.5), encoded by g.689.peg.4952 [g708] or g.689.peg.846 [g709] or g.689.peg.1156 [g710] or g.689.peg.3334 [g711].
- Glycerol 3-phosphate + Nicotinamide adenine dinucleotide <-> Dihydroxyacetone phosphate + proton + Nicotinamide adenine dinucleotide - reduced in the cytosol. glycerol-3-phosphate dehydrogenase (NAD) (EC 1.1.1.94), encoded by g.689.peg.1203 [g509] or g.689.peg.723 [g510] or g.689.peg.1203 [g509] or g.689.peg.723 [g510].
- Flavin adenine dinucleotide oxidized + Glycerol 3-phosphate -> Dihydroxyacetone phosphate + Flavin adenine dinucleotide reduced in the cytosol. glycerol 3 phosphate dehydrogenase FAD irreversible, encoded by g.689.peg.4023 [g511] or g.689.peg.785 [g512].
- 1,2-Dianteisopentadecanoyl-sn-glycerol + ATP -> ADP + proton + 1,2-dianteisopentadecanoyl-sn-glycerol 3-phosphate (12-methyl-tetradecanoyl, anteiso-C15) in the cytosol. anteisopentadecanoyl-Diacylglycerol kinase (EC 2.7.1.107), encoded by g.689.peg.5208 [g369].
- 1,2-Diisohexadecanoyl-sn-glycerol + ATP -> ADP + proton + 1,2-diisohexadecanoyl-sn-glycerol 3-phosphate (14-methyl-pentadecanoyl, iso-C16) in the cytosol. isohexadecanoyl-Diacylglycerol kinase (EC 2.7.1.107), encoded by g.689.peg.5208 [g369].
- 1,2-Diisopentadecanoyl-sn-glycerol + ATP -> ADP + proton + 1,2-diisopentadecanoyl-sn-glycerol 3-phosphate (13-methyl-tetradecanoyl, iso-C15) in the cytosol. isopentadecanoyl-Diacylglycerol kinase (EC 2.7.1.107), encoded by g.689.peg.5208 [g369].
- 1,2-Diisotetradecanoyl-sn-glycerol + ATP -> ADP + proton + 1,2-diisotetradecanoyl-sn-glycerol 3-phosphate (12-methyl-tridecanoyl, iso-C14) in the cytosol. isotetradecanoyl-Diacylglycerol kinase (EC 2.7.1.107), encoded by g.689.peg.5208 [g369].
- 1-Acyl-sn-glycero-3-phosphoethanolamine (n-C12:0) + Water -> laurate + sn-Glycero-3-phosphoethanolamine + proton in the cytosol. Lysophospholipase L1 (2-acylglycerophosphoethanolamine, n-C12:0) (EC 3.1.1.5), encoded by g.689.peg.846 [g709] or g.689.peg.4952 [g708] or g.689.peg.1156 [g710] or g.689.peg.3334 [g711].
- sn-Glycero-3-phosphoethanolamine + Water -> etha + Glycerol 3-phosphate + proton in the cytosol. Glycerophosphodiester phosphodiesterase (Glycerophosphoethanolamine) (EC 3.1.4.46), encoded by g.689.peg.4296 [g624].
- 1-Acyl-sn-glycero-3-phosphoethanolamine (n-C14:0) + Water -> sn-Glycero-3-phosphoethanolamine + proton + tetradecanoate (n-C14:0) in the cytosol. Lysophospholipase L1 (2-acylglycerophosphoethanolamine, n-C14:0) (EC 3.1.1.5), encoded by g.689.peg.4952 [g708] or g.689.peg.846 [g709] or g.689.peg.1156 [g710] or g.689.peg.3334 [g711].
- 1-Acyl-sn-glycero-3-phosphoethanolamine (n-C14:1) + Water -> sn-Glycero-3-phosphoethanolamine + proton + tetradecenoate (n-C14:1) in the cytosol. Lysophospholipase L1 (2-acylglycerophosphoethanolamine, n-C14:1) (EC 3.1.1.5), encoded by g.689.peg.846 [g709] or g.689.peg.4952 [g708] or g.689.peg.3334 [g711] or g.689.peg.1156 [g710].
- 1-Acyl-sn-glycero-3-phosphoethanolamine (n-C16:0) + Water -> sn-Glycero-3-phosphoethanolamine + proton + Hexadecanoate (n-C16:0) in the cytosol. Lysophospholipase L1 (2-acylglycerophosphoethanolamine, n-C16:0) (EC 3.1.1.5), encoded by g.689.peg.4952 [g708] or g.689.peg.846 [g709] or g.689.peg.1156 [g710] or g.689.peg.3334 [g711].
- 1-Acyl-sn-glycero-3-phosphoethanolamine (n-C16:1) + Water -> sn-Glycero-3-phosphoethanolamine + proton + Hexadecenoate (n-C16:1) in the cytosol. Lysophospholipase L1 (2-acylglycerophosphoethanolamine, n-C16:1) (EC 3.1.1.5), encoded by g.689.peg.4952 [g708] or g.689.peg.846 [g709] or g.689.peg.1156 [g710] or g.689.peg.3334 [g711].
- 1-Acyl-sn-glycero-3-phosphoethanolamine (n-C18:0) + Water -> sn-Glycero-3-phosphoethanolamine + proton + octadecanoate (n-C18:0) in the cytosol. Lysophospholipase L1 (2-acylglycerophosphoethanolamine, n-C18:0) (EC 3.1.1.5), encoded by g.689.peg.846 [g709] or g.689.peg.4952 [g708] or g.689.peg.1156 [g710] or g.689.peg.3334 [g711].
- 1-Acyl-sn-glycero-3-phosphoethanolamine (n-C18:1) + Water -> sn-Glycero-3-phosphoethanolamine + proton + octadecenoate (n-C18:1) in the cytosol. Lysophospholipase L1 (2-acylglycerophosphoethanolamine, n-C18:1) (EC 3.1.1.5), encoded by g.689.peg.846 [g709] or g.689.peg.4952 [g708] or g.689.peg.3334 [g711] or g.689.peg.1156 [g710].
- 1-Acyl-sn-glycero-3-phosphoglycerol (n-C12:0) + Water -> laurate + Glycerophosphoglycerol + proton in the cytosol. Lysophospholipase L1 (2-acylglycerophosphoglycerol, n-C12:0) (EC 3.1.1.5), encoded by g.689.peg.846 [g709] or g.689.peg.4952 [g708] or g.689.peg.1156 [g710] or g.689.peg.3334 [g711].
- Glycerophosphoglycerol + Water -> Glycerol 3-phosphate + Glycerol + proton in the cytosol. Glycerophosphodiester phosphodiesterase (Glycerophosphoglycerol) (EC 3.1.4.46), encoded by g.689.peg.4296 [g624].
- 1-Acyl-sn-glycero-3-phosphoglycerol (n-C14:0) + Water -> Glycerophosphoglycerol + proton + tetradecanoate (n-C14:0) in the cytosol. Lysophospholipase L1 (2-acylglycerophosphoglycerol, n-C14:0) (EC 3.1.1.5), encoded by g.689.peg.4952 [g708] or g.689.peg.846 [g709] or g.689.peg.3334 [g711] or g.689.peg.1156 [g710].
- 1-Acyl-sn-glycero-3-phosphoglycerol (n-C14:1) + Water -> Glycerophosphoglycerol + proton + tetradecenoate (n-C14:1) in the cytosol. Lysophospholipase L1 (2-acylglycerophosphoglycerol, n-C14:1) (EC 3.1.1.5), encoded by g.689.peg.4952 [g708] or g.689.peg.846 [g709] or g.689.peg.1156 [g710] or g.689.peg.3334 [g711].
- 1-Acyl-sn-glycero-3-phosphoglycerol (n-C16:0) + Water -> Glycerophosphoglycerol + proton + Hexadecanoate (n-C16:0) in the cytosol. Lysophospholipase L1 (2-acylglycerophosphoglycerol, n-C16:0) (EC 3.1.1.5), encoded by g.689.peg.846 [g709] or g.689.peg.4952 [g708] or g.689.peg.1156 [g710] or g.689.peg.3334 [g711].
- 1-Acyl-sn-glycero-3-phosphoglycerol (n-C16:1) + Water -> Glycerophosphoglycerol + proton + Hexadecenoate (n-C16:1) in the cytosol. Lysophospholipase L1 (2-acylglycerophosphoglycerol, n-C16:1) (EC 3.1.1.5), encoded by g.689.peg.846 [g709] or g.689.peg.4952 [g708] or g.689.peg.3334 [g711] or g.689.peg.1156 [g710].
- 1-Acyl-sn-glycero-3-phosphoglycerol (n-C18:0) + Water -> Glycerophosphoglycerol + proton + octadecanoate (n-C18:0) in the cytosol. Lysophospholipase L1 (2-acylglycerophosphoglycerol, n-C18:0) (EC 3.1.1.5), encoded by g.689.peg.846 [g709] or g.689.peg.4952 [g708] or g.689.peg.3334 [g711] or g.689.peg.1156 [g710].
- 1-Acyl-sn-glycero-3-phosphoglycerol (n-C18:1) + Water -> Glycerophosphoglycerol + proton + octadecenoate (n-C18:1) in the cytosol. Lysophospholipase L1 (2-acylglycerophosphoglycerol, n-C18:1) (EC 3.1.1.5), encoded by g.689.peg.4952 [g708] or g.689.peg.846 [g709] or g.689.peg.3334 [g711] or g.689.peg.1156 [g710].
- 2-dodecanoyl-sn-glycerol 3-phosphate + Water -> laurate + Glycerol 3-phosphate + 2 proton in the cytosol. Lysophospholipase L2 (2-acylglycerophosphotidate, n-C12:0) (EC 3.1.1.5), encoded by g.689.peg.846 [g709] or g.689.peg.4952 [g708] or g.689.peg.1156 [g710] or g.689.peg.3334 [g711].
- 2-tetradecanoyl-sn-glycerol 3-phosphate + Water -> Glycerol 3-phosphate + 2 proton + tetradecanoate (n-C14:0) in the cytosol. Lysophospholipase L2 (2-acylglycerophosphotidate, n-C14:0) (EC 3.1.1.5), encoded by g.689.peg.4952 [g708] or g.689.peg.846 [g709] or g.689.peg.3334 [g711] or g.689.peg.1156 [g710].
- 2-tetradec-7-enoyl-sn-glycerol 3-phosphate + Water -> Glycerol 3-phosphate + 2 proton + tetradecenoate (n-C14:1) in the cytosol. Lysophospholipase L2 (2-acylglycerophosphotidate, n-C14:1) (EC 3.1.1.5), encoded by g.689.peg.4952 [g708] or g.689.peg.846 [g709] or g.689.peg.3334 [g711] or g.689.peg.1156 [g710].
- 2-hexadecanoyl-sn-glycerol 3-phosphate + Water -> Glycerol 3-phosphate + 2 proton + Hexadecanoate (n-C16:0) in the cytosol. Lysophospholipase L2 (2-acylglycerophosphotidate, n-C16:0) (EC 3.1.1.5), encoded by g.689.peg.4952 [g708] or g.689.peg.846 [g709] or g.689.peg.3334 [g711] or g.689.peg.1156 [g710].
- 2-hexadec-9-enoyl-sn-glycerol 3-phosphate + Water -> Glycerol 3-phosphate + 2 proton + Hexadecenoate (n-C16:1) in the cytosol. Lysophospholipase L2 (2-acylglycerophosphotidate, n-C16:1) (EC 3.1.1.5), encoded by g.689.peg.4952 [g708] or g.689.peg.846 [g709] or g.689.peg.3334 [g711] or g.689.peg.1156 [g710].
- 2-octadecanoyl-sn-glycerol 3-phosphate + Water -> Glycerol 3-phosphate + 2 proton + octadecanoate (n-C18:0) in the cytosol. Lysophospholipase L2 (2-acylglycerophosphotidate, n-C18:0) (EC 3.1.1.5), encoded by g.689.peg.846 [g709] or g.689.peg.4952 [g708] or g.689.peg.1156 [g710] or g.689.peg.3334 [g711].
- 2-octadec-11-enoyl-sn-glycerol 3-phosphate + Water -> Glycerol 3-phosphate + 2 proton + octadecenoate (n-C18:1) in the cytosol. Lysophospholipase L2 (2-acylglycerophosphotidate, n-C18:1) (EC 3.1.1.5), encoded by g.689.peg.4952 [g708] or g.689.peg.846 [g709] or g.689.peg.3334 [g711] or g.689.peg.1156 [g710].
- 2-Acyl-sn-glycero-3-phosphoethanolamine (n-C12:0) + Water -> laurate + sn-Glycero-3-phosphoethanolamine + proton in the cytosol. Lysophospholipase L2 (2-acylglycerophosphoethanolamine, n-C12:0) (EC 3.1.1.5), encoded by g.689.peg.846 [g709] or g.689.peg.4952 [g708] or g.689.peg.3334 [g711] or g.689.peg.1156 [g710].
- 2-Acyl-sn-glycero-3-phosphoethanolamine (n-C14:0) + Water -> sn-Glycero-3-phosphoethanolamine + proton + tetradecanoate (n-C14:0) in the cytosol. Lysophospholipase L2 (2-acylglycerophosphoethanolamine, n-C14:0) (EC 3.1.1.5), encoded by g.689.peg.846 [g709] or g.689.peg.4952 [g708] or g.689.peg.3334 [g711] or g.689.peg.1156 [g710].
- 2-Acyl-sn-glycero-3-phosphoethanolamine (n-C14:1) + Water -> sn-Glycero-3-phosphoethanolamine + proton + tetradecenoate (n-C14:1) in the cytosol. Lysophospholipase L2 (2-acylglycerophosphoethanolamine, n-C14:1) (EC 3.1.1.5), encoded by g.689.peg.846 [g709] or g.689.peg.4952 [g708] or g.689.peg.3334 [g711] or g.689.peg.1156 [g710].
- 2-Acyl-sn-glycero-3-phosphoethanolamine (n-C16:0) + Water -> sn-Glycero-3-phosphoethanolamine + proton + Hexadecanoate (n-C16:0) in the cytosol. Lysophospholipase L2 (2-acylglycerophosphoethanolamine, n-C16:0) (EC 3.1.1.5), encoded by g.689.peg.846 [g709] or g.689.peg.4952 [g708] or g.689.peg.1156 [g710] or g.689.peg.3334 [g711].
- 2-Acyl-sn-glycero-3-phosphoethanolamine (n-C16:1) + Water -> sn-Glycero-3-phosphoethanolamine + proton + Hexadecenoate (n-C16:1) in the cytosol. Lysophospholipase L2 (2-acylglycerophosphoethanolamine, n-C16:1) (EC 3.1.1.5), encoded by g.689.peg.846 [g709] or g.689.peg.4952 [g708] or g.689.peg.1156 [g710] or g.689.peg.3334 [g711].
- 2-Acyl-sn-glycero-3-phosphoethanolamine (n-C18:0) + Water -> sn-Glycero-3-phosphoethanolamine + proton + octadecanoate (n-C18:0) in the cytosol. Lysophospholipase L2 (2-acylglycerophosphoethanolamine, n-C18:0) (EC 3.1.1.5), encoded by g.689.peg.4952 [g708] or g.689.peg.846 [g709] or g.689.peg.3334 [g711] or g.689.peg.1156 [g710].
- 2-Acyl-sn-glycero-3-phosphoethanolamine (n-C18:1) + Water -> sn-Glycero-3-phosphoethanolamine + proton + octadecenoate (n-C18:1) in the cytosol. Lysophospholipase L2 (2-acylglycerophosphoethanolamine, n-C18:1) (EC 3.1.1.5), encoded by g.689.peg.846 [g709] or g.689.peg.4952 [g708] or g.689.peg.1156 [g710] or g.689.peg.3334 [g711].
- 2-Acyl-sn-glycero-3-phosphoglycerol (n-C12:0) + Water -> laurate + Glycerophosphoglycerol + proton in the cytosol. Lysophospholipase L2 (2-acylglycerophosphoglycerol, n-C12:0) (EC 3.1.1.5), encoded by g.689.peg.4952 [g708] or g.689.peg.846 [g709] or g.689.peg.3334 [g711] or g.689.peg.1156 [g710].
- 2-Acyl-sn-glycero-3-phosphoglycerol (n-C14:0) + Water -> Glycerophosphoglycerol + proton + tetradecanoate (n-C14:0) in the cytosol. Lysophospholipase L2 (2-acylglycerophosphoglycerol, n-C14:0) (EC 3.1.1.5), encoded by g.689.peg.4952 [g708] or g.689.peg.846 [g709] or g.689.peg.1156 [g710] or g.689.peg.3334 [g711].
- 2-Acyl-sn-glycero-3-phosphoglycerol (n-C14:1) + Water -> Glycerophosphoglycerol + proton + tetradecenoate (n-C14:1) in the cytosol. Lysophospholipase L2 (2-acylglycerophosphoglycerol, n-C14:1) (EC 3.1.1.5), encoded by g.689.peg.846 [g709] or g.689.peg.4952 [g708] or g.689.peg.3334 [g711] or g.689.peg.1156 [g710].
- 2-Acyl-sn-glycero-3-phosphoglycerol (n-C16:0) + Water -> Glycerophosphoglycerol + proton + Hexadecanoate (n-C16:0) in the cytosol. Lysophospholipase L2 (2-acylglycerophosphoglycerol, n-C16:0) (EC 3.1.1.5), encoded by g.689.peg.846 [g709] or g.689.peg.4952 [g708] or g.689.peg.3334 [g711] or g.689.peg.1156 [g710].
- 2-Acyl-sn-glycero-3-phosphoglycerol (n-C16:1) + Water -> Glycerophosphoglycerol + proton + Hexadecenoate (n-C16:1) in the cytosol. Lysophospholipase L2 (2-acylglycerophosphoglycerol, n-C16:1) (EC 3.1.1.5), encoded by g.689.peg.846 [g709] or g.689.peg.4952 [g708] or g.689.peg.3334 [g711] or g.689.peg.1156 [g710].
- 2-Acyl-sn-glycero-3-phosphoglycerol (n-C18:0) + Water -> Glycerophosphoglycerol + proton + octadecanoate (n-C18:0) in the cytosol. Lysophospholipase L2 (2-acylglycerophosphoglycerol, n-C18:0) (EC 3.1.1.5), encoded by g.689.peg.846 [g709] or g.689.peg.4952 [g708] or g.689.peg.1156 [g710] or g.689.peg.3334 [g711].
- 2-Acyl-sn-glycero-3-phosphoglycerol (n-C18:1) + Water -> Glycerophosphoglycerol + proton + octadecenoate (n-C18:1) in the cytosol. Lysophospholipase L2 (2-acylglycerophosphoglycerol, n-C18:1) (EC 3.1.1.5), encoded by g.689.peg.4952 [g708] or g.689.peg.846 [g709] or g.689.peg.1156 [g710] or g.689.peg.3334 [g711].
- CTP + O-phosphonatoethanaminium(1-) + proton -> CDP-ethanolamine(1-) + Diphosphate in the cytosol. phosphoethanolamine cytidyltransferase (EC 2.7.7.14), encoded by g.689.peg.4961 [g827].

Subsystem: Glycerophospholipid metabolism